beta-Alanine metabolism in an organism or community that the file does not name
Subsystem of Full_Data_Base.xml (MarindeMasLab/THG_The-Human-GEM-protocol), a genome-scale metabolic model of an organism or community that the file does not name. It holds 11 reactions and 17 genes.

1. R00489_cytosol (R00489_c), EC 4.1.1.11
   L-Aspartate + H+ → beta-Alanine + CO2  (cytosol)
   Genes: GLUL or GAD1 or CSAD or GAD2

2. R00910_cytosol (R00910_c), EC 6.3.2.11
   7 ATP + L-Lysine + 7 beta-Alanine → 7 ADP + 7 Orthophosphate + 3 beta-Alanyl-L-lysine  (cytosol)
   Genes: CARNS1

3. R00912_cytosol (R00912_c), EC 6.3.2.11
   1.63158 ATP + 3 L-Arginine + 2.47368 beta-Alanine → ADP + 2.89474 Orthophosphate + 3.52632 beta-Alanyl-L-arginine  (cytosol)
   Genes: CARNS1

4. R03139_cytosol (R03139_c), EC 1.4.3.21
   2 1,3-Diaminopropane + 2.5 Oxygen + H2O → 2 3-Aminopropanal + 2 Ammonia + 2 Hydrogen peroxide  (cytosol)
   Genes: AOC2 or AOC3

5. R00904_cytosol (R00904_c), EC 1.2.1.3
   3-Aminopropanal + 2 NAD+ + H2O → beta-Alanine + 2 NADH + H+  (cytosol)
   Genes: ALDH3B1 or ALDH3B2 or ALDH7A1 or ALDH3A2 or ALDH1B1 or L or ALDH9A1 or ALDH3A1

6. R03139_endoplasmic reticulum (R03139_r), EC 1.4.3.21
   2 1,3-Diaminopropane + 2.5 Oxygen + H2O → 2 3-Aminopropanal + 2 Ammonia + 2 Hydrogen peroxide  (endoplasmic reticulum)
   Genes: AOC3

7. R03139_golgi apparatus (R03139_g), EC 1.4.3.21
   2 1,3-Diaminopropane + 2.5 Oxygen + H2O → 2 3-Aminopropanal + 2 Ammonia + 2 Hydrogen peroxide  (Golgi apparatus)
   Genes: AOC3

8. R00904_mitochondria (R00904_m), EC 1.2.1.3
   3-Aminopropanal + 2 NAD+ + H2O → beta-Alanine + 2 NADH + H+  (mitochondrion)
   Genes: ALDH2

9. R00904_extracellular (R00904_e), EC 1.2.1.3
   3-Aminopropanal + 2 NAD+ + H2O → beta-Alanine + 2 NADH + H+  (extracellular space)
   Genes: ALDH2

10. R03288_cytosol (R03288_c), EC 3.4.13.20
   beta-Alanyl-N(pi)-methyl-L-histidine + H2O → beta-Alanine + N(pi)-Methyl-L-histidine  (cytosol)
   Genes: CNDP1

11. R03288_extracellular (R03288_e), EC 3.4.13.20
   beta-Alanyl-N(pi)-methyl-L-histidine + H2O → beta-Alanine + N(pi)-Methyl-L-histidine  (extracellular space)
   Genes: CNDP1

Genes: GLUL, GAD1, CSAD, GAD2, CARNS1, AOC2, AOC3, ALDH3B1, ALDH3B2, ALDH7A1, ALDH3A2, ALDH1B1, L, ALDH9A1, ALDH3A1, ALDH2, CNDP1